Glycerophospholipid metabolism in an organism or community that the file does not name
Subsystem of CP032419 (sDiegoMart/coralme), a genome-scale metabolic model of an organism or community that the file does not name. It holds 124 reactions and 18 genes.
The model file names no subsystems; reactions are grouped by the subsystem or pathway that their identifiers have in BiGG, VMH, KEGG or MetaCyc, so a group may be only a fragment of its pathway.

reaction | equation | compartment | EC | gene rule | PMID
ACPPAT120: Acyl-(acyl carrier protein):phosphate acyltransferase (C12:0) | Phosphate + H+ + Dodecanoyl-ACP (n-C12:0ACP) => Acyl carrier protein + Dodecanoly-phosphate (n-C12:0) | cytosol | 2.3.1.15 | G_PA14_25670 and G_PA14_25640 | -
APG3PAT120: Acyl-phosphate:glycerol-3-phosphate acyltransferase (C12:0) | Dodecanoly-phosphate (n-C12:0) + Glycerol 3-phosphate => Phosphate + H+ + 1-dodecanoyl-sn-glycerol 3-phosphate | cytosol | 2.3.1.15 | G_PA14_07580 | -
AGPAT120: 1-tetradecanoyl-sn-glycerol 3-phosphate O-acyltransferase (n-C12:0) | Dodecanoyl-ACP (n-C12:0ACP) + 1-dodecanoyl-sn-glycerol 3-phosphate => Acyl carrier protein + 1,2-didodecanoyl-sn-glycerol 3-phosphate | cytosol | 2.3.1.51 | G_PA14_00060 or G_PA14_56570 | -
DASYN120: CDP-diacylglycerol synthetase (n-C12:0) | H+ + CTP + 1,2-didodecanoyl-sn-glycerol 3-phosphate => Diphosphate + CDP-1,2-didodecanoylglycerol | cytosol | 2.7.7.41 | G_PA14_17120 | -
PGSA120: Phosphatidylglycerol synthase (n-C12:0) | Glycerol 3-phosphate + CDP-1,2-didodecanoylglycerol => H+ + CMP + Phosphatidylglycerophosphate (didodecanoyl, n-C12:0) | cytosol | 2.7.8.5 | G_PA14_30670 | -
PGPP120: Phosphatidylglycerol phosphate phosphatase (n-C14:0) | H2O + Phosphatidylglycerophosphate (didodecanoyl, n-C12:0) => Phosphate + Phosphatidylglycerol (didodecanoyl, n-C12:0) | cytosol | 3.1.3.27 | G_PA14_11470 | -
PSSA120: Phosphatidylserine syntase (n-C12:0) | L-Serine + CDP-1,2-didodecanoylglycerol => H+ + CMP + Phosphatidylserine (didodecanoyl, n-C12:0) | cytosol | 2.7.8.8 | G_PA14_62120 | -
PSD120: Phosphatidylserine decarboxylase (n-C12:0) | H+ + Phosphatidylserine (didodecanoyl, n-C12:0) => Phosphatidylethanolamine (didodecanoyl, n-C12:0) + CO2 | cytosol | 4.1.1.65 | G_PA14_65500 | -
APH120: Acylphosphatase (C12:0) | H2O + Dodecanoly-phosphate (n-C12:0) => Phosphate + 2 H+ + Dodecanoate (n-C12:0) | cytosol | 3.6.1.7 | G_PA14_51920 | -
ACPPAT140: Acyl-(acyl carrier protein):phosphate acyltransferase (C14:0) | Phosphate + H+ + Myristoyl-ACP (n-C14:0ACP) => Acyl carrier protein + Tetradecanoyl-phosphate (n-C14:0) | cytosol | 2.3.1.15 | G_PA14_25670 and G_PA14_25640 | -
APG3PAT140: Acyl-phosphate:glycerol-3-phosphate acyltransferase (C14:0) | Tetradecanoyl-phosphate (n-C14:0) + Glycerol 3-phosphate => Phosphate + H+ + 1-tetradecanoyl-sn-glycerol 3-phosphate | cytosol | 2.3.1.15 | G_PA14_07580 | -
AGPAT140: 1-tetradecanoyl-sn-glycerol 3-phosphate O-acyltransferase (n-C14:0) | Myristoyl-ACP (n-C14:0ACP) + 1-tetradecanoyl-sn-glycerol 3-phosphate => Acyl carrier protein + 1,2-ditetradecanoyl-sn-glycerol 3-phosphate | cytosol | 2.3.1.51 | G_PA14_00060 or G_PA14_56570 | -
DASYN140: CDP-diacylglycerol synthetase (n-C14:0) | H+ + CTP + 1,2-ditetradecanoyl-sn-glycerol 3-phosphate => Diphosphate + CDP-1,2-ditetradecanoylglycerol | cytosol | 2.7.7.41 | G_PA14_17120 | -
PGSA140: Phosphatidylglycerol synthase (n-C14:0) | Glycerol 3-phosphate + CDP-1,2-ditetradecanoylglycerol => H+ + CMP + Phosphatidylglycerophosphate (ditetradecanoyl, n-C14:0) | cytosol | 2.7.8.5 | G_PA14_30670 | -
PSSA140: Phosphatidylserine syntase (n-C14:0) | L-Serine + CDP-1,2-ditetradecanoylglycerol => H+ + CMP + Phosphatidylserine (ditetradecanoyl, n-C14:0) | cytosol | 2.7.8.8 | G_PA14_62120 | -
PSD140: Phosphatidylserine decarboxylase (n-C14:0) | H+ + Phosphatidylserine (ditetradecanoyl, n-C14:0) => Phosphatidylethanolamine (ditetradecanoyl, n-C14:0) + CO2 | cytosol | 4.1.1.65 | G_PA14_65500 | -
APH140: Acylphosphatase (C14:0) | H2O + Tetradecanoyl-phosphate (n-C14:0) => Phosphate + 2 H+ + Tetradecanoate (n-C14:0) | cytosol | 3.6.1.7 | G_PA14_51920 | -
ACPPAT141: Acyl-(acyl carrier protein):phosphate acyltransferase (C14:1) | Phosphate + H+ + Cis-tetradec-7-enoyl-[acyl-carrier protein] (n-C14:1) => Acyl carrier protein + Tetradecanoyl-phosphate (n-C14:1) | cytosol | 2.3.1.15 | G_PA14_25670 and G_PA14_25640 | -
APG3PAT141: Acyl-phosphate:glycerol-3-phosphate acyltransferase (C14:1) | Tetradecanoyl-phosphate (n-C14:1) + Glycerol 3-phosphate => Phosphate + H+ + 1-tetradec-7-enoyl-sn-glycerol 3-phosphate | cytosol | 2.3.1.15 | G_PA14_07580 | -
AGPAT141: 1-tetradec-7-enoyl-sn-glycerol 3-phosphate O-acyltransferase (n-C14:1) | Cis-tetradec-7-enoyl-[acyl-carrier protein] (n-C14:1) + 1-tetradec-7-enoyl-sn-glycerol 3-phosphate => Acyl carrier protein + 1,2-ditetradec-7-enoyl-sn-glycerol 3-phosphate | cytosol | 2.3.1.51 | G_PA14_00060 or G_PA14_56570 | -
DASYN141: CDP-diacylglycerol synthetase (n-C14:1) | H+ + CTP + 1,2-ditetradec-7-enoyl-sn-glycerol 3-phosphate => Diphosphate + CDP-1,2-ditetradec-7-enoylglycerol | cytosol | 2.7.7.41 | G_PA14_17120 | -
PGSA141: Phosphatidylglycerol synthase (n-C14:1) | Glycerol 3-phosphate + CDP-1,2-ditetradec-7-enoylglycerol => H+ + CMP + Phosphatidylglycerophosphate (ditetradec-7-enoyl, n-C14:1) | cytosol | 2.7.8.5 | G_PA14_30670 | -
PSSA141: Phosphatidylserine syntase (n-C14:1) | L-Serine + CDP-1,2-ditetradec-7-enoylglycerol => H+ + CMP + Phosphatidylserine (ditetradec-7-enoyl, n-C14:1) | cytosol | 2.7.8.8 | G_PA14_62120 | -
PSD141: Phosphatidylserine decarboxylase (n-C14:1) | H+ + Phosphatidylserine (ditetradec-7-enoyl, n-C14:1) => Phosphatidylethanolamine (ditetradec-7-enoyl, n-C14:1) + CO2 | cytosol | 4.1.1.65 | G_PA14_65500 | -
APH141: Acylphosphatase (C14:1) | H2O + Tetradecanoyl-phosphate (n-C14:1) => Phosphate + 2 H+ + Tetradecenoate (n-C14:1) | cytosol | 3.6.1.7 | G_PA14_51920 | -
ACPPAT160: Acyl-(acyl carrier protein):phosphate acyltransferase (C16:0) | Phosphate + H+ + Palmitoyl-ACP (n-C16:0ACP) => Acyl carrier protein + Hexadecanoyl-phosphate (n-C16:0) | cytosol | 2.3.1.15 | G_PA14_25670 and G_PA14_25640 | -
APG3PAT160: Acyl-phosphate:glycerol-3-phosphate acyltransferase (C16:0) | Hexadecanoyl-phosphate (n-C16:0) + Glycerol 3-phosphate => Phosphate + H+ + 1-hexadecanoyl-sn-glycerol 3-phosphate | cytosol | 2.3.1.15 | G_PA14_07580 | -
AGPAT160: 1-hexadecanoyl-sn-glycerol 3-phosphate O-acyltransferase (n-C16:0) | Palmitoyl-ACP (n-C16:0ACP) + 1-hexadecanoyl-sn-glycerol 3-phosphate => Acyl carrier protein + 1,2-dihexadecanoyl-sn-glycerol 3-phosphate | cytosol | 2.3.1.51 | G_PA14_00060 or G_PA14_56570 | -
DASYN160: CDP-diacylglycerol synthetase (n-C16:0) | H+ + CTP + 1,2-dihexadecanoyl-sn-glycerol 3-phosphate => Diphosphate + CDP-1,2-dihexadecanoylglycerol | cytosol | 2.7.7.41 | G_PA14_17120 | -
PGSA160: Phosphatidylglycerol synthase (n-C16:0) | Glycerol 3-phosphate + CDP-1,2-dihexadecanoylglycerol => H+ + CMP + Phosphatidylglycerophosphate (dihexadecanoyl, n-C16:0) | cytosol | 2.7.8.5 | G_PA14_30670 | -
PGPP160: Phosphatidylglycerol phosphate phosphatase (n-C16:0) | H2O + Phosphatidylglycerophosphate (dihexadecanoyl, n-C16:0) => Phosphate + Phosphatidylglycerol (dihexadecanoyl, n-C16:0) | cytosol | 3.1.3.27 | G_PA14_11470 | -
PSSA160: Phosphatidylserine syntase (n-C16:0) | L-Serine + CDP-1,2-dihexadecanoylglycerol => H+ + CMP + Phosphatidylserine (dihexadecanoyl, n-C16:0) | cytosol | 2.7.8.8 | G_PA14_62120 | -
PSD160: Phosphatidylserine decarboxylase (n-C16:0) | H+ + Phosphatidylserine (dihexadecanoyl, n-C16:0) => Phosphatidylethanolamine (dihexadecanoyl, n-C16:0) + CO2 | cytosol | 4.1.1.65 | G_PA14_65500 | -
APH160: Acylphosphatase (C16:0) | H2O + Hexadecanoyl-phosphate (n-C16:0) => Phosphate + 2 H+ + Hexadecanoate (n-C16:0) | cytosol | 3.6.1.7 | G_PA14_51920 | -
ACPPAT161: Acyl-(acyl carrier protein):phosphate acyltransferase (C16:1) | Phosphate + H+ + Cis-hexadec-9-enoyl-[acyl-carrier protein] (n-C16:1) => Acyl carrier protein + Hexadecanoyl-phosphate (n-C16:1) | cytosol | 2.3.1.15 | G_PA14_25670 and G_PA14_25640 | -
APG3PAT161: Acyl-phosphate:glycerol-3-phosphate acyltransferase (C16:1) | Hexadecanoyl-phosphate (n-C16:1) + Glycerol 3-phosphate => Phosphate + H+ + 1-hexadec-9-enoyl-sn-glycerol 3-phosphate | cytosol | 2.3.1.15 | G_PA14_07580 | -
AGPAT161: 1-hexadec-7-enoyl-sn-glycerol 3-phosphate O-acyltransferase (n-C16:1) | Cis-hexadec-9-enoyl-[acyl-carrier protein] (n-C16:1) + 1-hexadec-9-enoyl-sn-glycerol 3-phosphate => Acyl carrier protein + 1,2-dihexadec-9-enoyl-sn-glycerol 3-phosphate | cytosol | 2.3.1.51 | G_PA14_00060 or G_PA14_56570 | -
DASYN161: CDP-diacylglycerol synthetase (n-C16:1) | H+ + CTP + 1,2-dihexadec-9-enoyl-sn-glycerol 3-phosphate => Diphosphate + CDP-1,2-dihexadec-9-enoylglycerol | cytosol | 2.7.7.41 | G_PA14_17120 | -
PGSA161: Phosphatidylglycerol synthase (n-C16:1) | Glycerol 3-phosphate + CDP-1,2-dihexadec-9-enoylglycerol => H+ + CMP + Phosphatidylglycerophosphate (dihexadec-9-enoyl, n-C16:1) | cytosol | 2.7.8.5 | G_PA14_30670 | -
PGPP161: Phosphatidylglycerol phosphate phosphatase (n-C16:1) | H2O + Phosphatidylglycerophosphate (dihexadec-9-enoyl, n-C16:1) => Phosphate + Phosphatidylglycerol (dihexadec-9-enoyl, n-C16:1) | cytosol | 3.1.3.27 | G_PA14_11470 | -
PSSA161: Phosphatidylserine syntase (n-C16:1) | L-Serine + CDP-1,2-dihexadec-9-enoylglycerol => H+ + CMP + Phosphatidylserine (dihexadec-9-enoyl, n-C16:1) | cytosol | 2.7.8.8 | G_PA14_62120 | -
PSD161: Phosphatidylserine decarboxylase (n-C16:1) | H+ + Phosphatidylserine (dihexadec-9-enoyl, n-C16:1) => Phosphatidylethanolamine (dihexadec-9enoyl, n-C16:1) + CO2 | cytosol | 4.1.1.65 | G_PA14_65500 | -
PAPA161: Phosphatidate phosphatase (n-C16:1) | H2O + 1,2-dihexadec-9-enoyl-sn-glycerol 3-phosphate => Phosphate + 1,2-Diacyl-sn-glycerol (dihexadec-9-enoyl, n-C16:1) | cytosol | - | - | -
DAGK161: Diacylglycerol kinase (n-C16:1) | ATP + 1,2-Diacyl-sn-glycerol (dihexadec-9-enoyl, n-C16:1) => ADP + H+ + 1,2-dihexadec-9-enoyl-sn-glycerol 3-phosphate | cytosol | 2.7.1.107 | G_PA14_17675 | -
APH161: Acylphosphatase (C16:1) | H2O + Hexadecanoyl-phosphate (n-C16:1) => Phosphate + 2 H+ + Hexadecenoate (n-C16:1) | cytosol | 3.6.1.7 | G_PA14_51920 | -
ACPPAT180: Acyl-(acyl carrier protein):phosphate acyltransferase (C18:0) | Phosphate + H+ + Octadecanoyl-ACP (n-C18:0ACP) => Acyl carrier protein + Octadecanoyl-phosphate (n-C18:0) | cytosol | 2.3.1.15 | G_PA14_25670 and G_PA14_25640 | -
APG3PAT180: Acyl-phosphate:glycerol-3-phosphate acyltransferase (C18:0) | Octadecanoyl-phosphate (n-C18:0) + Glycerol 3-phosphate => Phosphate + H+ + 1-octadecanoyl-sn-glycerol 3-phosphate | cytosol | 2.3.1.15 | G_PA14_07580 | -
AGPAT180: 1-octadecanoyl-sn-glycerol 3-phosphate O-acyltransferase (n-C18:0) | Octadecanoyl-ACP (n-C18:0ACP) + 1-octadecanoyl-sn-glycerol 3-phosphate => Acyl carrier protein + 1,2-dioctadecanoyl-sn-glycerol 3-phosphate | cytosol | 2.3.1.51 | G_PA14_00060 or G_PA14_56570 | -
DASYN180: CDP-diacylglycerol synthetase (n-C18:0) | H+ + CTP + 1,2-dioctadecanoyl-sn-glycerol 3-phosphate => Diphosphate + CDP-1,2-dioctadecanoylglycerol | cytosol | 2.7.7.41 | G_PA14_17120 | -
PGSA180: Phosphatidylglycerol synthase (n-C18:0) | Glycerol 3-phosphate + CDP-1,2-dioctadecanoylglycerol => H+ + CMP + Phosphatidylglycerophosphate (dioctadecanoyl, n-C18:0) | cytosol | 2.7.8.5 | G_PA14_30670 | -
PGPP180: Phosphatidylglycerol phosphate phosphatase (n-C18:0) | H2O + Phosphatidylglycerophosphate (dioctadecanoyl, n-C18:0) => Phosphate + Phosphatidylglycerol (dioctadecanoyl, n-C18:0) | cytosol | 3.1.3.27 | G_PA14_11470 | -
PSSA180: Phosphatidylserine syntase (n-C18:0) | L-Serine + CDP-1,2-dioctadecanoylglycerol => H+ + CMP + Phosphatidylserine (dioctadecanoyl, n-C18:0) | cytosol | 2.7.8.8 | G_PA14_62120 | -
PSD180: Phosphatidylserine decarboxylase (n-C18:0) | H+ + Phosphatidylserine (dioctadecanoyl, n-C18:0) => Phosphatidylethanolamine (dioctadecanoyl, n-C18:0) + CO2 | cytosol | 4.1.1.65 | G_PA14_65500 | -
APH180: Acylphosphatase (C18:0) | H2O + Octadecanoyl-phosphate (n-C18:0) => Phosphate + 2 H+ + Octadecanoate (n-C18:0) | cytosol | 3.6.1.7 | G_PA14_51920 | -
ACPPAT181: Acyl-(acyl carrier protein):phosphate acyltransferase (C18:1) | Phosphate + H+ + Cis-octadec-11-enoyl-[acyl-carrier protein] (n-C18:1) => Acyl carrier protein + Octadecanoyl-phosphate (n-C18:1) | cytosol | 2.3.1.15 | G_PA14_25670 and G_PA14_25640 | -
APG3PAT181: Acyl-phosphate:glycerol-3-phosphate acyltransferase (C18:1) | Octadecanoyl-phosphate (n-C18:1) + Glycerol 3-phosphate => Phosphate + H+ + 1-octadec-11-enoyl-sn-glycerol 3-phosphate | cytosol | 2.3.1.15 | G_PA14_07580 | -
AGPAT181: 1-octadec-7-enoyl-sn-glycerol 3-phosphate O-acyltransferase (n-C18:1) | Cis-octadec-11-enoyl-[acyl-carrier protein] (n-C18:1) + 1-octadec-11-enoyl-sn-glycerol 3-phosphate => Acyl carrier protein + 1,2-dioctadec-11-enoyl-sn-glycerol 3-phosphate | cytosol | 2.3.1.51 | G_PA14_00060 or G_PA14_56570 | -
DASYN181: CDP-diacylglycerol synthetase (n-C18:1) | H+ + CTP + 1,2-dioctadec-11-enoyl-sn-glycerol 3-phosphate => Diphosphate + CDP-1,2-dioctadec-11-enoylglycerol | cytosol | 2.7.7.41 | G_PA14_17120 | -
PGSA181: Phosphatidylglycerol synthase (n-C18:1) | Glycerol 3-phosphate + CDP-1,2-dioctadec-11-enoylglycerol => H+ + CMP + Phosphatidylglycerophosphate (dioctadec-11-enoyl, n-C18:1) | cytosol | 2.7.8.5 | G_PA14_30670 | -
PGPP181: Phosphatidylglycerol phosphate phosphatase (n-C18:1) | H2O + Phosphatidylglycerophosphate (dioctadec-11-enoyl, n-C18:1) => Phosphate + Phosphatidylglycerol (dioctadec-11-enoyl, n-C18:1) | cytosol | 3.1.3.27 | G_PA14_11470 | -
PSSA181: Phosphatidylserine syntase (n-C18:1) | L-Serine + CDP-1,2-dioctadec-11-enoylglycerol => H+ + CMP + Phosphatidylserine (dioctadec-11-enoyl, n-C18:1) | cytosol | 2.7.8.8 | G_PA14_62120 | -
PSD181: Phosphatidylserine decarboxylase (n-C18:1) | H+ + Phosphatidylserine (dioctadec-11-enoyl, n-C18:1) => Phosphatidylethanolamine (dioctadec-11-enoyl, n-C18:1) + CO2 | cytosol | 4.1.1.65 | G_PA14_65500 | -
PAPA181: Phosphatidate phosphatase (n-C18:1) | H2O + 1,2-dioctadec-11-enoyl-sn-glycerol 3-phosphate => Phosphate + 1,2-Diacyl-sn-glycerol (dioctadec-11-enoyl, n-C18:1) | cytosol | - | - | -
DAGK181: Diacylglycerol kinase (n-C18:1) | ATP + 1,2-Diacyl-sn-glycerol (dioctadec-11-enoyl, n-C18:1) => ADP + H+ + 1,2-dioctadec-11-enoyl-sn-glycerol 3-phosphate | cytosol | 2.7.1.107 | G_PA14_17675 | -
APH181: Acylphosphatase (C18:1) | H2O + Octadecanoyl-phosphate (n-C18:1) => Phosphate + 2 H+ + Octadecenoate (n-C18:1) | cytosol | 3.6.1.7 | G_PA14_51920 | -
DAGK120: Diacylglycerol kinase (n-C12:0) | ATP + 1,2-Diacyl-sn-glycerol (didodecanoyl, n-C12:0) => ADP + H+ + 1,2-didodecanoyl-sn-glycerol 3-phosphate | cytosol | 2.7.1.107 | G_PA14_17675 | -
DAGK140: Diacylglycerol kinase (n-C14:0) | ATP + 1,2-Diacyl-sn-glycerol (ditetradecanoyl, n-C14:0) => ADP + H+ + 1,2-ditetradecanoyl-sn-glycerol 3-phosphate | cytosol | 2.7.1.107 | G_PA14_17675 | -
DAGK141: Diacylglycerol kinase (n-C14:1) | ATP + 1,2-Diacyl-sn-glycerol (ditetradec-7-enoyl, n-C14:1) => ADP + H+ + 1,2-ditetradec-7-enoyl-sn-glycerol 3-phosphate | cytosol | 2.7.1.107 | G_PA14_17675 | -
DAGK160: Diacylglycerol kinase (n-C16:0) | ATP + 1,2-Diacyl-sn-glycerol (dihexadecanoyl, n-C16:0) => ADP + H+ + 1,2-dihexadecanoyl-sn-glycerol 3-phosphate | cytosol | 2.7.1.107 | G_PA14_17675 | -
DAGK180: Diacylglycerol kinase (n-C18:0) | ATP + 1,2-Diacyl-sn-glycerol (dioctadecanoyl, n-C18:0) => ADP + H+ + 1,2-dioctadecanoyl-sn-glycerol 3-phosphate | cytosol | 2.7.1.107 | G_PA14_17675 | -
GPDDA1: Glycerophosphodiester phosphodiesterase (Glycerophosphocholine) | H2O + Sn-Glycero-3-phosphocholine => H+ + Glycerol 3-phosphate + Choline | cytosol | 3.1.4.2, 3.1.4.46 | G_PA14_25400 | -
G3PAT120: Glycerol-3-phosphate acyltransferase (C12:0) | Dodecanoyl-ACP (n-C12:0ACP) + Glycerol 3-phosphate => Acyl carrier protein + 1-dodecanoyl-sn-glycerol 3-phosphate | cytosol | 2.3.1.15 | G_PA14_16860 | -
G3PAT140: Glycerol-3-phosphate acyltransferase (C14:0) | Myristoyl-ACP (n-C14:0ACP) + Glycerol 3-phosphate => Acyl carrier protein + 1-tetradecanoyl-sn-glycerol 3-phosphate | cytosol | 2.3.1.15 | G_PA14_16860 | -
G3PAT141: Glycerol-3-phosphate acyltransferase (C14:1) | Cis-tetradec-7-enoyl-[acyl-carrier protein] (n-C14:1) + Glycerol 3-phosphate => Acyl carrier protein + 1-tetradec-7-enoyl-sn-glycerol 3-phosphate | cytosol | 2.3.1.15 | G_PA14_16860 | -
G3PAT160: Glycerol-3-phosphate acyltransferase (C16:0) | Palmitoyl-ACP (n-C16:0ACP) + Glycerol 3-phosphate => Acyl carrier protein + 1-hexadecanoyl-sn-glycerol 3-phosphate | cytosol | 2.3.1.15 | G_PA14_16860 | -
G3PAT161: Glycerol-3-phosphate acyltransferase (C16:1) | Cis-hexadec-9-enoyl-[acyl-carrier protein] (n-C16:1) + Glycerol 3-phosphate => Acyl carrier protein + 1-hexadec-9-enoyl-sn-glycerol 3-phosphate | cytosol | 2.3.1.15 | G_PA14_16860 | -
G3PAT180: Glycerol-3-phosphate acyltransferase (C18:0) | Octadecanoyl-ACP (n-C18:0ACP) + Glycerol 3-phosphate => Acyl carrier protein + 1-octadecanoyl-sn-glycerol 3-phosphate | cytosol | 2.3.1.15 | G_PA14_16860 | -
G3PAT181: Glycerol-3-phosphate acyltransferase (C18:1) | Cis-octadec-11-enoyl-[acyl-carrier protein] (n-C18:1) + Glycerol 3-phosphate => Acyl carrier protein + 1-octadec-11-enoyl-sn-glycerol 3-phosphate | cytosol | 2.3.1.15 | G_PA14_16860 | -
GPDDA3: Glycerophosphodiester phosphodiesterase (Glycerophosphoserine) | H2O + Glycerophosphoserine => H+ + L-Serine + Glycerol 3-phosphate | cytosol | 3.1.4.46 | G_PA14_25400 | -
GPDDA4: Glycerophosphodiester phosphodiesterase (Glycerophosphoglycerol) | H2O + Glycerophosphoglycerol => H+ + Glycerol + Glycerol 3-phosphate | cytosol | 3.1.4.46 | G_PA14_25400 | -
GPDDA5: Glycerophosphodiester phosphodiesterase (Glycerophosphoinositol) | H2O + Sn-Glycero-3-phospho-1-inositol => H+ + Myo-Inositol + Glycerol 3-phosphate | cytosol | 3.1.4.44, 3.1.4.46 | G_PA14_25400 | -
LPLIPAL1A120pp: Lysophospholipase L1 (2-acylglycerophosphotidate, n-C12:0) (periplasm) | H2O + 1-dodecanoyl-sn-glycerol 3-phosphate => H+ + Dodecanoate (n-C12:0) + Glycerol 3-phosphate | periplasm | 3.1.1.5, 3.1.2.- | G_PA14_27160 | -
LPLIPAL1A140pp: Lysophospholipase L1 (2-acylglycerophosphotidate, n-C14:0) (periplasm) | H2O + 1-tetradecanoyl-sn-glycerol 3-phosphate => H+ + Tetradecanoate (n-C14:0) + Glycerol 3-phosphate | periplasm | 3.1.1.5, 3.1.2.- | G_PA14_27160 | -
LPLIPAL1A141pp: Lysophospholipase L1 (2-acylglycerophosphotidate, n-C14:1) (periplasm) | H2O + 1-tetradec-7-enoyl-sn-glycerol 3-phosphate => H+ + Tetradecenoate (n-C14:1) + Glycerol 3-phosphate | periplasm | 3.1.1.5, 3.1.2.- | G_PA14_27160 | -
LPLIPAL1A160pp: Lysophospholipase L1 (2-acylglycerophosphotidate, n-C16:0) (periplasm) | H2O + 1-hexadecanoyl-sn-glycerol 3-phosphate => H+ + Hexadecanoate (n-C16:0) + Glycerol 3-phosphate | periplasm | 3.1.1.5, 3.1.2.- | G_PA14_27160 | -
LPLIPAL1A161pp: Lysophospholipase L1 (2-acylglycerophosphotidate, n-C16:1) (periplasm) | H2O + 1-hexadec-9-enoyl-sn-glycerol 3-phosphate => H+ + Hexadecenoate (n-C16:1) + Glycerol 3-phosphate | periplasm | 3.1.1.5, 3.1.2.- | G_PA14_27160 | -
LPLIPAL1A180pp: Lysophospholipase L1 (2-acylglycerophosphotidate, n-C18:0) (periplasm) | H2O + 1-octadecanoyl-sn-glycerol 3-phosphate => H+ + Octadecanoate (n-C18:0) + Glycerol 3-phosphate | periplasm | 3.1.1.5, 3.1.2.- | G_PA14_27160 | -
LPLIPAL1A181pp: Lysophospholipase L1 (2-acylglycerophosphotidate, n-C18:1) (periplasm) | H2O + 1-octadec-11-enoyl-sn-glycerol 3-phosphate => H+ + Octadecenoate (n-C18:1) + Glycerol 3-phosphate | periplasm | 3.1.1.5, 3.1.2.- | G_PA14_27160 | -
LPLIPAL1G120pp: Lysophospholipase L1 (2-acylglycerophosphoglycerol, n-C12:0) (periplasm) | H2O + 1-Acyl-sn-glycero-3-phosphoglycerol (n-C12:0) => H+ + Dodecanoate (n-C12:0) + Glycerophosphoglycerol | periplasm | 3.1.1.5, 3.1.2.- | G_PA14_27160 | -
LPLIPAL2E160: Lysophospholipase L2 (2-acylglycerophosphoethanolamine, n-C16:0) | H2O + 2-Acyl-sn-glycero-3-phosphoethanolamine (n-C16:0) => H+ + Hexadecanoate (n-C16:0) + Sn-Glycero-3-phosphoethanolamine | cytosol | 3.1.1.5 | G_PA14_21320 | -
GPDDA2: Glycerophosphodiester phosphodiesterase (Glycerophosphoethanolamine) | H2O + Sn-Glycero-3-phosphoethanolamine => H+ + Glycerol 3-phosphate + Ethanolamine | cytosol | 3.1.4.2, 3.1.4.46 | G_PA14_25400 | -
LPLIPAL2E180: Lysophospholipase L2 (2-acylglycerophosphoethanolamine, n-C18:0) | H2O + 2-Acyl-sn-glycero-3-phosphoethanolamine (n-C18:0) => H+ + Octadecanoate (n-C18:0) + Sn-Glycero-3-phosphoethanolamine | cytosol | 3.1.1.5 | G_PA14_21320 | -
PGPP120pp: Phosphatidylglycerol phosphate phosphatase (periplasm, n-C14:0) | H2O + Phosphatidylglycerophosphate (didodecanoyl, n-C12:0) => Phosphate + Phosphatidylglycerol (didodecanoyl, n-C12:0) | periplasm | 3.1.3.27 | G_PA14_11470 | -
CLPNS120pp: Cardiolipin synthase (periplasmic, n-C12:0) | 2 Phosphatidylglycerol (didodecanoyl, n-C12:0) <=> Cardiolipin (tetradodecanoyl, n-C12:0) + Glycerol | periplasm | 2.7.8.- | G_PA14_71220 | -
CLPNH120pp: Cardiolipin hydrolase (periplasm, n-C12:0) | H2O + Cardiolipin (tetradodecanoyl, n-C12:0) => H+ + 1,2-didodecanoyl-sn-glycerol 3-phosphate + Phosphatidylglycerol (didodecanoyl, n-C12:0) | periplasm | - | - | -
CLPNS140pp: Cardiolipin synthase (periplasmic, n-C14:0) | 2 Phosphatidylglycerol (ditetradecanoyl, n-C14:0) <=> Cardiolipin (tetratetradecanoyl, n-C14:0) + Glycerol | periplasm | 2.7.8.- | G_PA14_71220 | -
CLPNH140pp: Cardiolipin hydrolase (periplasm, n-C14:0) | H2O + Cardiolipin (tetratetradecanoyl, n-C14:0) => H+ + 1,2-ditetradecanoyl-sn-glycerol 3-phosphate + Phosphatidylglycerol (ditetradecanoyl, n-C14:0) | periplasm | - | - | -
CLPNS141pp: Cardiolipin synthase (periplasmic, n-C14:1) | 2 Phosphatidylglycerol (ditetradec-7-enoyl, n-C14:1) <=> Cardiolipin (tetratetradec-7-enoyl, n-C14:1) + Glycerol | periplasm | 2.7.8.- | G_PA14_71220 | -
CLPNH141pp: Cardiolipin hydrolase (periplasm, n-C14:1) | H2O + Cardiolipin (tetratetradec-7-enoyl, n-C14:1) => H+ + 1,2-ditetradec-7-enoyl-sn-glycerol 3-phosphate + Phosphatidylglycerol (ditetradec-7-enoyl, n-C14:1) | periplasm | - | - | -
CLPNS160pp: Cardiolipin synthase (periplasmic, n-C16:0) | 2 Phosphatidylglycerol (dihexadecanoyl, n-C16:0) <=> Cardiolipin (tetrahexadecanoyl, n-C16:0) + Glycerol | periplasm | 2.7.8.- | G_PA14_71220 | -
CLPNH160pp: Cardiolipin hydrolase (periplasm, n-C16:0) | H2O + Cardiolipin (tetrahexadecanoyl, n-C16:0) => H+ + Phosphatidylglycerol (dihexadecanoyl, n-C16:0) + 1,2-dihexadecanoyl-sn-glycerol 3-phosphate | periplasm | - | - | -
PLIPA2G160pp: Phospholipase A2 (phosphatidylglycerol, n-C16:0) (periplasm) | H2O + Phosphatidylglycerol (dihexadecanoyl, n-C16:0) => H+ + Hexadecanoate (n-C16:0) + 1-Acyl-sn-glycero-3-phosphoglycerol (n-C16:0) | periplasm | - | - | -
LPLIPAL1G160pp: Lysophospholipase L1 (2-acylglycerophosphoglycerol, n-C16:0) (periplasm) | H2O + 1-Acyl-sn-glycero-3-phosphoglycerol (n-C16:0) => H+ + Hexadecanoate (n-C16:0) + Glycerophosphoglycerol | periplasm | 3.1.1.5, 3.1.2.- | G_PA14_27160 | -
CLPNS161pp: Cardiolipin synthase (periplasmic, n-C16:1) | 2 Phosphatidylglycerol (dihexadec-9-enoyl, n-C16:1) <=> Cardiolipin (tetrahexadec-9-enoyl, n-C16:1) + Glycerol | periplasm | 2.7.8.- | G_PA14_71220 | -
CLPNH161pp: Cardiolipin hydrolase (periplasm, n-C16:1) | H2O + Cardiolipin (tetrahexadec-9-enoyl, n-C16:1) => H+ + 1,2-dihexadec-9-enoyl-sn-glycerol 3-phosphate + Phosphatidylglycerol (dihexadec-9-enoyl, n-C16:1) | periplasm | - | - | -
CLPNS180pp: Cardiolipin synthase (periplasmic, n-C18:0) | 2 Phosphatidylglycerol (dioctadecanoyl, n-C18:0) <=> Cardiolipin (tetraoctadecanoyl, n-C18:0) + Glycerol | periplasm | 2.7.8.- | G_PA14_71220 | -
CLPNH180pp: Cardiolipin hydrolase (periplasm, n-C18:0) | H2O + Cardiolipin (tetraoctadecanoyl, n-C18:0) => H+ + 1,2-dioctadecanoyl-sn-glycerol 3-phosphate + Phosphatidylglycerol (dioctadecanoyl, n-C18:0) | periplasm | - | - | -
CLPNS181pp: Cardiolipin synthase (periplasmic, n-C18:1) | 2 Phosphatidylglycerol (dioctadec-11-enoyl, n-C18:1) <=> Cardiolipin (tetraoctadec-11-enoyl, n-C18:1) + Glycerol | periplasm | 2.7.8.- | G_PA14_71220 | -
CLPNH181pp: Cardiolipin hydrolase (periplasm, n-C18:1) | H2O + Cardiolipin (tetraoctadec-11-enoyl, n-C18:1) => H+ + 1,2-dioctadec-11-enoyl-sn-glycerol 3-phosphate + Phosphatidylglycerol (dioctadec-11-enoyl, n-C18:1) | periplasm | - | - | -
PGPP140pp: Phosphatidylglycerol phosphate phosphatase (periplasm, n-C14:0) | H2O + Phosphatidylglycerophosphate (ditetradecanoyl, n-C14:0) => Phosphate + Phosphatidylglycerol (ditetradecanoyl, n-C14:0) | periplasm | 3.1.3.27 | G_PA14_11470 | -
PGPP141pp: Phosphatidylglycerol phosphate phosphatase (periplasm, n-C14:1) | H2O + Phosphatidylglycerophosphate (ditetradec-7-enoyl, n-C14:1) => Phosphate + Phosphatidylglycerol (ditetradec-7-enoyl, n-C14:1) | periplasm | 3.1.3.27 | G_PA14_11470 | -
PGPP160pp: Phosphatidylglycerol phosphate phosphatase (periplasm, n-C16:0) | H2O + Phosphatidylglycerophosphate (dihexadecanoyl, n-C16:0) => Phosphate + Phosphatidylglycerol (dihexadecanoyl, n-C16:0) | periplasm | 3.1.3.27 | G_PA14_11470 | -
PGPP161pp: Phosphatidylglycerol phosphate phosphatase (periplasm, n-C16:1) | H2O + Phosphatidylglycerophosphate (dihexadec-9-enoyl, n-C16:1) => Phosphate + Phosphatidylglycerol (dihexadec-9-enoyl, n-C16:1) | periplasm | 3.1.3.27 | G_PA14_11470 | -
PGPP180pp: Phosphatidylglycerol phosphate phosphatase (periplasm, n-C18:0) | H2O + Phosphatidylglycerophosphate (dioctadecanoyl, n-C18:0) => Phosphate + Phosphatidylglycerol (dioctadecanoyl, n-C18:0) | periplasm | 3.1.3.27 | G_PA14_11470 | -
PGPP181pp: Phosphatidylglycerol phosphate phosphatase (periplasm, n-C18:1) | H2O + Phosphatidylglycerophosphate (dioctadec-11-enoyl, n-C18:1) => Phosphate + Phosphatidylglycerol (dioctadec-11-enoyl, n-C18:1) | periplasm | 3.1.3.27 | G_PA14_11470 | -
PLIPA2E160pp: Phospholipase A2 (phosphatidylethanolamine, n-C16:0) (periplasm) | H2O + Phosphatidylethanolamine (dihexadecanoyl, n-C16:0) => H+ + Hexadecanoate (n-C16:0) + 1-Acyl-sn-glycero-3-phosphoethanolamine (n-C16:0) | periplasm | - | - | -
LPLIPAL1E160pp: Lysophospholipase L1 (2-acylglycerophosphoethanolamine, n-C16:0) (periplasm) | H2O + 1-Acyl-sn-glycero-3-phosphoethanolamine (n-C16:0) => H+ + Hexadecanoate (n-C16:0) + Sn-Glycero-3-phosphoethanolamine | periplasm | 3.1.1.5, 3.1.2.- | G_PA14_27160 | -
PLIPA2E180pp: Phospholipase A2 (phosphatidylethanolamine, n-C18:0) (periplasm) | H2O + Phosphatidylethanolamine (dioctadecanoyl, n-C18:0) => H+ + Octadecanoate (n-C18:0) + 1-Acyl-sn-glycero-3-phosphoethanolamine (n-C18:0) | periplasm | - | - | -
LPLIPAL1E180pp: Lysophospholipase L1 (2-acylglycerophosphoethanolamine, n-C18:0) (periplasm) | H2O + 1-Acyl-sn-glycero-3-phosphoethanolamine (n-C18:0) => H+ + Octadecanoate (n-C18:0) + Sn-Glycero-3-phosphoethanolamine | periplasm | 3.1.1.5, 3.1.2.- | G_PA14_27160 | -
rxn00611: sn-Glycerol-3-phosphate:NAD+ 2-oxidoreductase | H+ + NADH + Dihydroxyacetone phosphate => NAD+ + Glycerol 3-phosphate | cytosol | 1.1.1.94 | G_PA14_43640 | -
PLIPA2E120pp: Phospholipase A2 (phosphatidylethanolamine, n-C12:0) (periplasm) | H2O + Phosphatidylethanolamine (didodecanoyl, n-C12:0) => H+ + Dodecanoate (n-C12:0) + 1-Acyl-sn-glycero-3-phosphoethanolamine (n-C12:0) | periplasm | - | - | -
LPLIPAL1E120pp: Lysophospholipase L1 (2-acylglycerophosphoethanolamine, n-C12:0) (periplasm) | H2O + 1-Acyl-sn-glycero-3-phosphoethanolamine (n-C12:0) => H+ + Dodecanoate (n-C12:0) + Sn-Glycero-3-phosphoethanolamine | periplasm | 3.1.1.5, 3.1.2.- | G_PA14_27160 | -
PLIPA2E161pp: Phospholipase A2 (phosphatidylethanolamine, n-C16:1) (periplasm) | H2O + Phosphatidylethanolamine (dihexadec-9enoyl, n-C16:1) => H+ + Hexadecenoate (n-C16:1) + 1-Acyl-sn-glycero-3-phosphoethanolamine (n-C16:1) | periplasm | - | - | -
LPLIPAL1E161pp: Lysophospholipase L1 (2-acylglycerophosphoethanolamine, n-C16:1) (periplasm) | H2O + 1-Acyl-sn-glycero-3-phosphoethanolamine (n-C16:1) => H+ + Hexadecenoate (n-C16:1) + Sn-Glycero-3-phosphoethanolamine | periplasm | 3.1.1.5, 3.1.2.- | G_PA14_27160 | -

Genes: G_PA14_25670, G_PA14_25640, G_PA14_00060, G_PA14_56570, G_PA14_07580, G_PA14_51920, G_PA14_71220, G_PA14_17675, G_PA14_17120, G_PA14_16860, G_PA14_25400, G_PA14_27160, G_PA14_21320, G_PA14_11470, G_PA14_30670, G_PA14_65500, G_PA14_62120, G_PA14_43640